AGORA 1.03 Lactobacillus oris F0423: Terpenoid backbone biosynthesis
Organism: Lactobacillus oris F0423
12 reactions and 4 genes.

1. 1-deoxy-D-xylulose 5-phosphate synthase (DXPS), EC 2.2.1.7
   Glyceraldehyde 3-phosphate + H+ + pyruvate -> CO2 + 1-deoxy-D-xylulose 5-phosphate  (cytosol)
   Genes: 944562.4.peg.63

2. 1-deoxy-D-xylulose reductoisomerase (DXPRIi), EC 1.1.1.267
   1-deoxy-D-xylulose 5-phosphate + H+ + NADPH -> 2-C-methyl-D-erythritol 4-phosphate + NADP+  (cytosol)

3. 2-C-methyl-D-erythritol 4-phosphate cytidylyltransferase (MEPCT), EC 2.7.7.60
   2-C-methyl-D-erythritol 4-phosphate + CTP + H+ -> 4-(cytidine 5-diphospho)-2-C-methyl-D-erythritol + Diphosphate  (cytosol)

4. 4-(cytidine 5-diphospho)-2-C-methyl-D-erythritol kinase (CDPMEK), EC 2.7.1.148
   4-(cytidine 5-diphospho)-2-C-methyl-D-erythritol + ATP -> 2-phospho-4-(cytidine 5-diphospho)-2-C-methyl-D-erythritol + ADP + H+  (cytosol)
   Genes: g.28499.CDS.413

5. 2-C-methyl-D-erythritol 2,4-cyclodiphosphate synthase (MECDPS), EC 4.6.1.12
   2-phospho-4-(cytidine 5-diphospho)-2-C-methyl-D-erythritol -> 2-C-methyl-D-erythritol 2,4-cyclodiphosphate + CMP  (cytosol)

6. 2C-methyl-D-erythritol 2,4 cyclodiphosphate dehydratase (MECDPDH2)
   2-C-methyl-D-erythritol 2,4-cyclodiphosphate + NADH -> 1-hydroxy-2-methyl-2-(E)-butenyl 4-diphosphate + H2O + NAD+  (cytosol)

7. 1-hydroxy-2-methyl-2-(E)-butenyl 4-diphosphate reductase (dmpp) (DMPPS), EC 1.17.1.2
   1-hydroxy-2-methyl-2-(E)-butenyl 4-diphosphate + H+ + NADH -> Dimethylallyl diphosphate + H2O + NAD+  (cytosol)

8. geranylgeranyltranstransferase (GGTT), EC 2.5.1.81
   2-trans,6-trans,10-trans-geranylgeranyl diphosphate(3-) + Isopentenyl diphosphate -> all-trans-Pentaprenyl diphosphate + Diphosphate  (cytosol)
   Genes: g.28499.CDS.1153 or g.28499.CDS.1843

9. trans-pentaprenyltranstransferase (PPTT), EC 2.5.1.-
   Isopentenyl diphosphate + all-trans-Pentaprenyl diphosphate -> all-trans-Hexaprenyl diphosphate + Diphosphate  (cytosol)
   Genes: g.28499.CDS.1153 or g.28499.CDS.1843

10. trans-hexaprenyltranstransferase (HEXTT), EC 2.5.1.-
   all-trans-Hexaprenyl diphosphate + Isopentenyl diphosphate -> all-trans-Heptaprenyl diphosphate + Diphosphate  (cytosol)
   Genes: g.28499.CDS.1153 or (unknown gene and g.28499.CDS.1843)

11. all-trans-Heptaprenyltransferase (HETT)
   all-trans-Heptaprenyl diphosphate + Isopentenyl diphosphate -> all-trans-Octaprenyl diphosphate + Diphosphate  (cytosol)
   Genes: g.28499.CDS.1153

12. prenyl transferase (PREN)
   Farnesyl diphosphate + 4 Isopentenyl diphosphate -> all-trans-Heptaprenyl diphosphate + 4 Diphosphate  (cytosol)

Genes: g.28499.CDS.413, 944562.4.peg.63, g.28499.CDS.1153, g.28499.CDS.1843